Fatty acid synthesis in Streptococcus agalactiae FSL S3 128
Subsystem of AGORA2 Streptococcus agalactiae FSL S3 128, a genome-scale metabolic model of Streptococcus agalactiae FSL S3 128, version 2.01. It holds 120 reactions and 9 genes.

1. 10-methyl-undecanoyl-ACPmalonyl-[acyl-carrier-protein] C-acyltransferase (decarboxylating), EC 2.3.1.41
   10-methyl-undecanoyl-ACP + H+ + Malonyl-[acyl-carrier protein] -> 12-methyl-3-oxo-tridecanoyl-ACP + acyl carrier protein + CO2  (cytosol)
   Genes: SAG0033_RS0110165 and (SAG0033_RS0110190 or SAG0033_RS0109160)
   MetaNetX MNXR47572

2. 12-methyl-3-oxo-tridecanoyl-ACPNADP+ oxidoreductase, EC 1.1.1.100
   12-methyl-3-oxo-tridecanoyl-ACP + H+ + NADPH <-> 12-methyl-3-hydroxy-tridecanoyl-ACP + NADP+  (cytosol)
   Genes: SAG0033_RS0108445 or SAG0033_RS0110185
   MetaNetX MNXR27700

3. 12-methyl-tridecanoyl-ACPmalonyl-[acyl-carrier-protein] C-acyltransferase (decarboxylating), EC 2.3.1.41
   12-methyl-tridecanoyl-ACP + H+ + Malonyl-[acyl-carrier protein] -> 14-methyl-3-oxo-pentadecanoyl-ACP + acyl carrier protein + CO2  (cytosol)
   Genes: SAG0033_RS0110165 and (SAG0033_RS0109160 or SAG0033_RS0110190)
   MetaNetX MNXR47573

4. 14-methyl-3-oxo-pentadecanoyl-ACPNADP+ oxidoreductase, EC 1.1.1.100
   14-methyl-3-oxo-pentadecanoyl-ACP + H+ + NADPH <-> 14-methyl-3-hydroxy-pentadecanoyl-ACP + NADP+  (cytosol)
   Genes: SAG0033_RS0108445 or SAG0033_RS0110185
   MetaNetX MNXR27704

5. 2-methylpropionyl-ACPmalonyl-[acyl-carrier-protein] C-acyltransferase (decarboxylating), EC 2.3.1.41
   2-methylpropionyl-ACP,isobutyryl-ACP + H+ + Malonyl-[acyl-carrier protein] -> 4-methyl-3-oxo-pentanoyl-ACP + acyl carrier protein + CO2  (cytosol)
   Genes: SAG0033_RS0110165 and (SAG0033_RS0109160 or SAG0033_RS0110190)
   MetaNetX MNXR47568

6. 4-methyl-3-oxo-pentanoyl-ACPNADP+ oxidoreductase, EC 1.1.1.100
   4-methyl-3-oxo-pentanoyl-ACP + H+ + NADPH <-> 4-methyl-3-hydroxy-pentanoyl-ACP + NADP+  (cytosol)
   Genes: SAG0033_RS0108445 or SAG0033_RS0110185
   MetaNetX MNXR27684

7. 3-methylbutanoyl-ACPmalonyl-[acyl-carrier-protein] C-acyltransferase (decarboxylating), EC 2.3.1.41
   3-methylbutanoyl-ACP,isovaleryl-ACP + H+ + Malonyl-[acyl-carrier protein] -> 5-methyl-3-oxo-hexanoyl-ACP + acyl carrier protein + CO2  (cytosol)
   Genes: (SAG0033_RS0110190 or SAG0033_RS0109160) and SAG0033_RS0110165
   MetaNetX MNXR47561

8. 5-methyl-3-oxo-hexanoyl-ACPNADP+ oxidoreductase, EC 1.1.1.100
   5-methyl-3-oxo-hexanoyl-ACP + H+ + NADPH <-> 5-methyl-3-hydroxy-hexanoyl-ACP + NADP+  (cytosol)
   Genes: SAG0033_RS0110185 or SAG0033_RS0108445
   MetaNetX MNXR27659

9. 5-methyl-3-hydroxy-hexanoyl-ACP hydro-lyase, EC 4.2.1.59
   5-methyl-3-hydroxy-hexanoyl-ACP -> 5-methyl-trans-hex-2-enoyl-ACP + H2O  (cytosol)
   MetaNetX MNXR27660

10. 5mthex2eACP[c][e]:nad[c]P+ oxidoreductase (A-specific), EC 1.3.1.10
   5-methyl-trans-hex-2-enoyl-ACP + H+ + NADPH -> 5-methyl-hexanoyl-ACP + NADP+  (cytosol)
   MetaNetX MNXR27661

11. 5-methyl-hexanoyl-ACPmalonyl-[acyl-carrier-protein] C-acyltransferase (decarboxylating), EC 2.3.1.41
   5-methyl-hexanoyl-ACP + H+ + Malonyl-[acyl-carrier protein] -> 7-methyl-3-oxo-octanoyl-ACP + acyl carrier protein + CO2  (cytosol)
   Genes: (SAG0033_RS0109160 or SAG0033_RS0110190) and SAG0033_RS0110165
   MetaNetX MNXR47562

12. 7-methyl-3-oxo-octanoyl-ACPNADP+ oxidoreductase, EC 1.1.1.100
   7-methyl-3-oxo-octanoyl-ACP + H+ + NADPH <-> 7-methyl-3-hydroxy-octanoyl-ACP + NADP+  (cytosol)
   Genes: SAG0033_RS0110185 or SAG0033_RS0108445
   MetaNetX MNXR27663

13. 7-methyl-3-hydroxy-octanoyl-ACP hydro-lyase, EC 4.2.1.59
   7-methyl-3-hydroxy-octanoyl-ACP -> 7-methyl-trans-oct-2-enoyl-ACP + H2O  (cytosol)
   MetaNetX MNXR27664

14. 7mtoct2eACP[c][e]:nad[c]P+ oxidoreductase (A-specific), EC 1.3.1.10
   7-methyl-trans-oct-2-enoyl-ACP + H+ + NADPH -> 7-methyl-octanoyl-ACP + NADP+  (cytosol)
   MetaNetX MNXR27665

15. 7-methyl-octanoyl-ACPmalonyl-[acyl-carrier-protein] C-acyltransferase (decarboxylating), EC 2.3.1.41
   7-methyl-octanoyl-ACP + H+ + Malonyl-[acyl-carrier protein] -> 9-methyl-3-oxo-decanoyl-ACP + acyl carrier protein + CO2  (cytosol)
   Genes: (SAG0033_RS0110190 or SAG0033_RS0109160) and SAG0033_RS0110165
   MetaNetX MNXR47563

16. 9-methyl-3-oxo-decanoyl-ACPNADP+ oxidoreductase, EC 1.1.1.100
   9-methyl-3-oxo-decanoyl-ACP + H+ + NADPH <-> 9-methyl-3-hydroxy-decanoyl-ACP + NADP+  (cytosol)
   Genes: SAG0033_RS0108445 or SAG0033_RS0110185
   MetaNetX MNXR27667

17. 9-methyl-3-hydroxy-decanoyl-ACP hydro-lyase, EC 4.2.1.59
   9-methyl-3-hydroxy-decanoyl-ACP -> 9-methyl-trans-dec-2-enoyl-ACP + H2O  (cytosol)
   MetaNetX MNXR27668

18. 9-methyl-trans-dec-2-enoyl-ACPNAD+ oxidoreductase (A-specific), EC 1.3.1.9
   9-methyl-trans-dec-2-enoyl-ACP + H+ + NADH -> 9-methyl-decanoyl-ACP + NAD+  (cytosol)
   MetaNetX MNXR27715

19. 9-methyl-decanoyl-ACPmalonyl-[acyl-carrier-protein] C-acyltransferase (decarboxylating), EC 2.3.1.41
   9-methyl-decanoyl-ACP + H+ + Malonyl-[acyl-carrier protein] -> 11-methyl-3-oxo-dodecanoyl-ACP + acyl carrier protein + CO2  (cytosol)
   Genes: SAG0033_RS0110165 and (SAG0033_RS0110190 or SAG0033_RS0109160)
   MetaNetX MNXR47564

20. 11-methyl-3-oxo-dodecanoyl-ACPNADP+ oxidoreductase, EC 1.1.1.100
   11-methyl-3-oxo-dodecanoyl-ACP + H+ + NADPH <-> 11-methyl-3-hydroxy-dodecanoyl-ACP + NADP+  (cytosol)
   Genes: SAG0033_RS0108445 or SAG0033_RS0110185
   MetaNetX MNXR27671

21. 11-methyl-3-hydroxy-dodecanoyl-ACP hydro-lyase, EC 4.2.1.59
   11-methyl-3-hydroxy-dodecanoyl-ACP -> 11-methyl-trans-dodec-2-enoyl-ACP + H2O  (cytosol)
   MetaNetX MNXR27672

22. 11-methyl-trans-dodec-2-enoyl-ACPNAD+ oxidoreductase (A-specific), EC 1.3.1.9
   11-methyl-trans-dodec-2-enoyl-ACP + H+ + NADH -> 11-methyl-dodecanoyl-ACP + NAD+  (cytosol)
   MetaNetX MNXR27716

23. 11-methyl-dodecanoyl-ACPmalonyl-[acyl-carrier-protein] C-acyltransferase (decarboxylating), EC 2.3.1.41
   11-methyl-dodecanoyl-ACP + H+ + Malonyl-[acyl-carrier protein] -> 13-methyl-3-oxo-tetra-decanoyl-ACP + acyl carrier protein + CO2  (cytosol)
   Genes: SAG0033_RS0110165 and (SAG0033_RS0110190 or SAG0033_RS0109160)
   MetaNetX MNXR47565

24. 13-methyl-3-oxo-tetra-decanoyl-ACPNADP+ oxidoreductase, EC 1.1.1.100
   13-methyl-3-oxo-tetra-decanoyl-ACP + H+ + NADPH <-> 13-methyl-3-hydroxy-tetra-decanoyl-ACP + NADP+  (cytosol)
   Genes: SAG0033_RS0110185 or SAG0033_RS0108445
   MetaNetX MNXR27675

25. 13-methyl-3-hydroxy-tetra-decanoyl-ACP hydro-lyase, EC 4.2.1.59
   13-methyl-3-hydroxy-tetra-decanoyl-ACP -> 13-methyl-trans-tetra-dec-2-enoyl-ACP + H2O  (cytosol)
   MetaNetX MNXR27676

26. 13-methyl-trans-tetra-dec-2-enoyl-ACPNAD+ oxidoreductase (A-specific), EC 1.3.1.9
   13-methyl-trans-tetra-dec-2-enoyl-ACP + H+ + NADH -> 13-methyl-tetra-decanoyl-ACP + NAD+  (cytosol)
   MetaNetX MNXR27717

27. 13-methyl-tetra-decanoyl-ACPmalonyl-[acyl-carrier-protein] C-acyltransferase (decarboxylating), EC 2.3.1.41
   13-methyl-tetra-decanoyl-ACP + H+ + Malonyl-[acyl-carrier protein] -> 15-methyl-3-oxo-hexa-decanoyl-ACP + acyl carrier protein + CO2  (cytosol)
   Genes: SAG0033_RS0110165 and (SAG0033_RS0109160 or SAG0033_RS0110190)
   MetaNetX MNXR47566

28. 15-methyl-3-oxo-hexa-decanoyl-ACPNADP+ oxidoreductase, EC 1.1.1.100
   15-methyl-3-oxo-hexa-decanoyl-ACP + H+ + NADPH <-> 15-methyl-3-hydroxy-hexa-decanoyl-ACP + NADP+  (cytosol)
   Genes: SAG0033_RS0108445 or SAG0033_RS0110185
   MetaNetX MNXR27679

29. 15-methyl-3-hydroxy-hexa-decanoyl-ACP hydro-lyase, EC 4.2.1.59
   15-methyl-3-hydroxy-hexa-decanoyl-ACP -> 15-methyl-trans-hexa-dec-2-enoyl-ACP + H2O  (cytosol)
   MetaNetX MNXR27680

30. 15mtpalm2eACP[c][e]:nad[c]P+ oxidoreductase (A-specific), EC 1.3.1.10
   15-methyl-trans-hexa-dec-2-enoyl-ACP + H+ + NADPH -> 15-methyl-hexa-decanoyl-ACP + NADP+  (cytosol)
   MetaNetX MNXR27681

31. 4-methyl-3-oxo-hexanoyl-ACPmalonyl-[acyl-carrier-protein] C-acyltransferase (decarboxylating), EC 2.3.1.41
   2-methylbutanoyl-ACP,2-methylbutyryl-ACP + H+ + Malonyl-[acyl-carrier protein] -> 4-methyl-3-oxo-hexanoyl-ACP + acyl carrier protein + CO2  (cytosol)
   Genes: (SAG0033_RS0109160 or SAG0033_RS0110190) and SAG0033_RS0110165
   MetaNetX MNXR47554

32. 4-methyl-3-oxo-hexanoyl-ACPNADP+ oxidoreductase, EC 1.1.1.100
   4-methyl-3-oxo-hexanoyl-ACP + H+ + NADPH <-> 4-methyl-3-hydroxy-hexanoyl-ACP + NADP+  (cytosol)
   Genes: SAG0033_RS0110185 or SAG0033_RS0108445
   MetaNetX MNXR27634

33. 4-methyl-3-hydroxy-hexanoyl-ACP hydro-lyase, EC 4.2.1.59
   4-methyl-3-hydroxy-hexanoyl-ACP -> 4-methyl-trans-hex-2-enoyl-ACP + H2O  (cytosol)
   MetaNetX MNXR27635

34. 4mthex2eACP[c][e]:nad[c]P+ oxidoreductase (A-specific), EC 1.3.1.10
   4-methyl-trans-hex-2-enoyl-ACP + H+ + NADPH -> 4-methyl-hexanoyl-ACP + NADP+  (cytosol)
   MetaNetX MNXR27636

35. 4-methyl-hexanoyl-ACPmalonyl-[acyl-carrier-protein] C-acyltransferase (decarboxylating), EC 2.3.1.41
   4-methyl-hexanoyl-ACP + H+ + Malonyl-[acyl-carrier protein] -> 6-methyl-3-oxo-octanoyl-ACP + acyl carrier protein + CO2  (cytosol)
   Genes: (SAG0033_RS0110190 or SAG0033_RS0109160) and SAG0033_RS0110165
   MetaNetX MNXR47555

36. 6-methyl-3-oxo-octanoyl-ACPNADP+ oxidoreductase, EC 1.1.1.100
   6-methyl-3-oxo-octanoyl-ACP + H+ + NADPH <-> 6-methyl-3-hydroxy-octanoyl-ACP + NADP+  (cytosol)
   Genes: SAG0033_RS0108445 or SAG0033_RS0110185
   MetaNetX MNXR27638

37. 6-methyl-3-hydroxy-octanoyl-ACP hydro-lyase, EC 4.2.1.59
   6-methyl-3-hydroxy-octanoyl-ACP -> 6-methyl-trans-oct-2-enoyl-ACP + H2O  (cytosol)
   MetaNetX MNXR27639

38. 6-methyl-trans-oct-2-enoyl-ACPNAD+ oxidoreductase (A-specific), EC 1.3.1.9
   6-methyl-trans-oct-2-enoyl-ACP + H+ + NADH -> 6-methyl-octanoyl-ACP + NAD+  (cytosol)
   MetaNetX MNXR27708

39. 6-methyl-octanoyl-ACPmalonyl-[acyl-carrier-protein] C-acyltransferase (decarboxylating), EC 2.3.1.41
   6-methyl-octanoyl-ACP + H+ + Malonyl-[acyl-carrier protein] -> 8-methyl-3-oxo-decanoyl-ACP + acyl carrier protein + CO2  (cytosol)
   Genes: SAG0033_RS0110165 and (SAG0033_RS0110190 or SAG0033_RS0109160)
   MetaNetX MNXR47556

40. 8-methyl-3-oxo-decanoyl-ACPNADP+ oxidoreductase, EC 1.1.1.100
   8-methyl-3-oxo-decanoyl-ACP + H+ + NADPH <-> 8-methyl-3-hydroxy-decanoyl-ACP + NADP+  (cytosol)
   Genes: SAG0033_RS0110185 or SAG0033_RS0108445
   MetaNetX MNXR27642

41. 8-methyl-3-hydroxy-decanoyl-ACP hydro-lyase, EC 4.2.1.59
   8-methyl-3-hydroxy-decanoyl-ACP -> 8-methyl-trans-dec-2-enoyl-ACP + H2O  (cytosol)
   MetaNetX MNXR27643

42. 8-methyl-trans-dec-2-enoyl-ACPNAD+ oxidoreductase (A-specific), EC 1.3.1.9
   8-methyl-trans-dec-2-enoyl-ACP + H+ + NADH -> 8-methyl-decanoyl-ACP + NAD+  (cytosol)
   MetaNetX MNXR27709

43. 8-methyl-decanoyl-ACPmalonyl-[acyl-carrier-protein] C-acyltransferase (decarboxylating), EC 2.3.1.41
   8-methyl-decanoyl-ACP + H+ + Malonyl-[acyl-carrier protein] -> 10-methyl-3-oxo-dodecanoyl-ACP + acyl carrier protein + CO2  (cytosol)
   Genes: (SAG0033_RS0109160 or SAG0033_RS0110190) and SAG0033_RS0110165
   MetaNetX MNXR47557

44. 10-methyl-3-oxo-dodecanoyl-ACPNADP+ oxidoreductase, EC 1.1.1.100
   10-methyl-3-oxo-dodecanoyl-ACP + H+ + NADPH <-> 10-methyl-3-hydroxy-dodecanoyl-ACP + NADP+  (cytosol)
   Genes: SAG0033_RS0108445 or SAG0033_RS0110185
   MetaNetX MNXR27646

45. 10-methyl-3-hydroxy-dodecanoyl-ACP hydro-lyase, EC 4.2.1.59
   10-methyl-3-hydroxy-dodecanoyl-ACP -> 10-methyl-trans-dodec-2-enoyl-ACP + H2O  (cytosol)
   MetaNetX MNXR27647

46. 10mtddec2eACP[c][e]:nad[c]P+ oxidoreductase (A-specific), EC 1.3.1.10
   10-methyl-trans-dodec-2-enoyl-ACP + H+ + NADPH -> 10-methyl-dodecanoyl-ACP + NADP+  (cytosol)
   MetaNetX MNXR27648

47. 10-methyl-dodecanoyl-ACPmalonyl-[acyl-carrier-protein] C-acyltransferase (decarboxylating), EC 2.3.1.41
   10-methyl-dodecanoyl-ACP + H+ + Malonyl-[acyl-carrier protein] -> 12-methyl-3-oxo-tetra-decanoyl-ACP + acyl carrier protein + CO2  (cytosol)
   Genes: SAG0033_RS0110165 and (SAG0033_RS0109160 or SAG0033_RS0110190)
   MetaNetX MNXR47558

48. 12-methyl-3-oxo-tetra-decanoyl-ACPNADP+ oxidoreductase, EC 1.1.1.100
   12-methyl-3-oxo-tetra-decanoyl-ACP + H+ + NADPH <-> 12-methyl-3-hydroxy-tetra-decanoyl-ACP + NADP+  (cytosol)
   Genes: SAG0033_RS0108445 or SAG0033_RS0110185
   MetaNetX MNXR27650

49. 12-methyl-3-hydroxy-tetra-decanoyl-ACP hydro-lyase, EC 4.2.1.59
   12-methyl-3-hydroxy-tetra-decanoyl-ACP -> 12-methyl-trans-tetra-dec-2-enoyl-ACP + H2O  (cytosol)
   MetaNetX MNXR27651

50. 12-methyl-trans-tetra-dec-2-enoyl-ACPNAD+ oxidoreductase (A-specific), EC 1.3.1.9
   12-methyl-trans-tetra-dec-2-enoyl-ACP + H+ + NADH -> 12-methyl-tetra-decanoyl-ACP + NAD+  (cytosol)
   MetaNetX MNXR27711

51. 12-methyl-tetra-decanoyl-ACPmalonyl-[acyl-carrier-protein] C-acyltransferase (decarboxylating), EC 2.3.1.41
   12-methyl-tetra-decanoyl-ACP + H+ + Malonyl-[acyl-carrier protein] -> 14-methyl-3-oxo-hexa-decanoyl-ACP + acyl carrier protein + CO2  (cytosol)
   Genes: (SAG0033_RS0110190 or SAG0033_RS0109160) and SAG0033_RS0110165
   MetaNetX MNXR47559

52. 14-methyl-3-oxo-hexa-decanoyl-ACPNADP+ oxidoreductase, EC 1.1.1.100
   14-methyl-3-oxo-hexa-decanoyl-ACP + H+ + NADPH <-> 14-methyl-3-hydroxy-hexa-decanoyl-ACP + NADP+  (cytosol)
   Genes: SAG0033_RS0108445 or SAG0033_RS0110185
   MetaNetX MNXR27654

53. 14-methyl-3-hydroxy-hexa-decanoyl-ACP hydro-lyase, EC 4.2.1.59
   14-methyl-3-hydroxy-hexa-decanoyl-ACP -> 14-methyl-trans-hexa-dec-2-enoyl-ACP + H2O  (cytosol)
   MetaNetX MNXR27655

54. 14mtpalm2eACP[c][e]:nad[c]P+ oxidoreductase (A-specific), EC 1.3.1.10
   14-methyl-trans-hexa-dec-2-enoyl-ACP + H+ + NADPH -> 14-methyl-hexa-decanoyl-ACP + NADP+  (cytosol)
   MetaNetX MNXR27656

55. 4-methyl-pentanoyl-ACPmalonyl-[acyl-carrier-protein] C-acyltransferase (decarboxylating), EC 2.3.1.41
   4-methyl-pentanoyl-ACP + H+ + Malonyl-[acyl-carrier protein] -> 6-methyl-3-oxo-heptanoyl-ACP + acyl carrier protein + CO2  (cytosol)
   Genes: SAG0033_RS0110165 and (SAG0033_RS0109160 or SAG0033_RS0110190)
   MetaNetX MNXR47569

56. 6-methyl-3-oxo-heptanoyl-ACPNADP+ oxidoreductase, EC 1.1.1.100
   6-methyl-3-oxo-heptanoyl-ACP + H+ + NADPH <-> 6-methyl-3-hydroxy-heptanoyl-ACP + NADP+  (cytosol)
   Genes: SAG0033_RS0110185 or SAG0033_RS0108445
   MetaNetX MNXR27688

57. 6-methyl-heptanoyl-ACPmalonyl-[acyl-carrier-protein] C-acyltransferase (decarboxylating), EC 2.3.1.41
   6-methyl-heptanoyl-ACP + H+ + Malonyl-[acyl-carrier protein] -> 8-methyl-3-oxo-nonanoyl-ACP + acyl carrier protein + CO2  (cytosol)
   Genes: (SAG0033_RS0110190 or SAG0033_RS0109160) and SAG0033_RS0110165
   MetaNetX MNXR47570

58. 8-methyl-3-oxo-nonanoyl-ACPNADP+ oxidoreductase, EC 1.1.1.100
   8-methyl-3-oxo-nonanoyl-ACP + H+ + NADPH <-> 8-methyl-3-hydroxy-nonanoyl-ACP + NADP+  (cytosol)
   Genes: SAG0033_RS0108445 or SAG0033_RS0110185
   MetaNetX MNXR27692

59. 8-methyl-nonanoyl-ACPmalonyl-[acyl-carrier-protein] C-acyltransferase (decarboxylating), EC 2.3.1.41
   8-methyl-nonanoyl-ACP + H+ + Malonyl-[acyl-carrier protein] -> 10-methyl-3-oxo-undecanoyl-ACP + acyl carrier protein + CO2  (cytosol)
   Genes: SAG0033_RS0110165 and (SAG0033_RS0110190 or SAG0033_RS0109160)
   MetaNetX MNXR47571

60. 10-methyl-3-oxo-undecanoyl-ACPNADP+ oxidoreductase, EC 1.1.1.100
   10-methyl-3-oxo-undecanoyl-ACP + H+ + NADPH <-> 10-methyl-3-hydroxy-undecanoyl-ACP + NADP+  (cytosol)
   Genes: SAG0033_RS0108445 or SAG0033_RS0110185
   MetaNetX MNXR27696

61. 3-hydroxyacyl-CoA dehydratase (3-hydroxyisobutyryl-CoA), EC 4.2.1.17
   2-Methylprop-2-enoyl-CoA + H2O -> (S)-3-Hydroxyisobutyryl-CoA  (cytosol)
   Genes: WP_000667365.1
   MetaNetX MNXR32870

62. 2-Methylprop-2-enoyl-CoA (2-Methylbut-2-enoyl-CoA), EC 4.2.1.17
   2-methylcrotonoyl-CoA(4-) + H2O <-> (2S,3S)-3-hydroxy-2-methylbutanoyl-CoA(4-)  (cytosol)
   Genes: WP_000667365.1
   MetaNetX MNXR1873

63. 3-hydroxyacyl-CoA dehydrogenase (2-Methylacetoacetyl-CoA), EC 1.1.1.35
   (2S,3S)-3-hydroxy-2-methylbutanoyl-CoA(4-) + NAD+ <-> 2-methylacetoacetyl-CoA(4-) + H+ + NADH  (cytosol)
   Genes: (unknown gene and SAG0033_RS0107445) or SAG0033_RS0107445
   MetaNetX MNXR2909

64. Fatty-Acid- Coenzyme A Ligase (Tetradecanoate), EC 6.2.1.3
   ATP + CoA + tetradecanoate (n-C14:0) -> AMP + Diphosphate + Tetradecanoyl-CoA (n-C14:0CoA)  (cytosol)
   Genes: WP_000894041.1 or SAG0033_RS0110890

65. C160 Fatty Acid Activation, EC 6.2.1.3
   ATP + CoA + Hexadecanoate (n-C16:0) -> AMP + Palmitoyl-CoA (n-C16:0CoA) + Diphosphate  (cytosol)
   Genes: SAG0033_RS0110890 or WP_000894041.1

66. Fatty-Acid- Coenzyme A Ligase (Hexadecenoate)
   ATP + CoA + Hexadecenoate (n-C16:1) <-> AMP + Hexadecenoyl-CoA (n-C16:1CoA) + Diphosphate  (cytosol)
   Genes: WP_000894041.1 or SAG0033_RS0110890
   MetaNetX MNXR99156

67. C180 Fatty Acid Activation, EC 6.2.1.3
   ATP + CoA + octadecanoate (n-C18:0) -> AMP + Diphosphate + Stearoyl-CoA (n-C18:0CoA)  (cytosol)
   Genes: WP_000894041.1 or SAG0033_RS0110890

68. C181 Fatty Acid Activation, EC 6.2.1.3
   ATP + CoA + octadecenoate (n-C18:1) -> AMP + Octadecenoyl-CoA (n-C18:1CoA) + Diphosphate  (cytosol)
   Genes: WP_000894041.1 or SAG0033_RS0110890

69. fatty-acid--CoA ligase (ANTEISO15), EC 6.2.1.3
   ATP + CoA + Fatty acid (Anteiso-C15:0) <-> fa4coa,Anteiso-C15:0 CoA Anteisopentadecanoyl-CoA + AMP + Diphosphate  (cytosol)
   Genes: WP_000894041.1 or SAG0033_RS0110890
   MetaNetX MNXR27602

70. fatty-acid--CoA ligase (ANTEISO17), EC 6.2.1.3
   ATP + CoA + Fatty acid (Anteiso-C17:0) <-> fa12coa,Anteiso-C17:0 CoA Anteisoheptadecanoyl-CoA + AMP + Diphosphate  (cytosol)
   Genes: SAG0033_RS0110890 or WP_000894041.1
   MetaNetX MNXR27605

71. fatty-acid--CoA ligase (ISO14), EC 6.2.1.3
   ATP + CoA + Fatty acid (Iso-C14:0) <-> AMP + fa1coa,Iso-C14:0 CoA Isotetradecanoyl-CoA + Diphosphate  (cytosol)
   Genes: SAG0033_RS0110890 or WP_000894041.1
   MetaNetX MNXR27601

72. fatty-acid--CoA ligase (ISO15), EC 6.2.1.3
   ATP + CoA + Fatty acid (Iso-C15:0) <-> AMP + fa3coa,Iso-C15:0 CoA Isopentadecanoyl-CoA + Diphosphate  (cytosol)
   Genes: SAG0033_RS0110890 or WP_000894041.1
   MetaNetX MNXR27603

73. fatty-acid--CoA ligase (ISO16), EC 6.2.1.3
   ATP + CoA + Fatty acid (iso-C16:0) <-> AMP + fa6coa,Iso-C16:0 CoA Isohexadecanoyl-CoA + Diphosphate  (cytosol)
   Genes: SAG0033_RS0110890 or WP_000894041.1
   MetaNetX MNXR27604

74. fatty-acid--CoA ligase (ISO17), EC 6.2.1.3
   ATP + CoA + Fatty acid (Iso-C17:0) <-> AMP + fa11coa, Iso-C17:0 CoA Isoheptadecanoyl-CoA + Diphosphate  (cytosol)
   Genes: WP_000894041.1 or SAG0033_RS0110890
   MetaNetX MNXR27606

75. 3-hydroxyacyl-CoA dehydrogenase (acetoacetyl-CoA), EC 1.1.1.35
   Acetoacetyl-CoA + H+ + NADH <-> (S)-3-hydroxybutanoyl-CoA(4-) + NAD+  (cytosol)
   Genes: (unknown gene and SAG0033_RS0107445) or SAG0033_RS0107445
   MetaNetX MNXR2899

76. 3-hydroxyacyl-CoA dehydratase (3-hydroxybutanoyl-CoA), EC 4.2.1.17
   (S)-3-hydroxybutanoyl-CoA(4-) <-> crotonoyl-CoA(4-) + H2O  (cytosol)
   Genes: WP_000667365.1
   MetaNetX MNXR1863

77. 3-hydroxyacyl-CoA dehydrogenase (3-oxohexanoyl-CoA), EC 1.1.1.35
   3-Oxohexanoyl-CoA + H+ + NADH <-> (S)-3-Hydroxyhexanoyl-CoA + NAD+  (cytosol)
   Genes: (SAG0033_RS0107445 and unknown gene) or SAG0033_RS0107445
   MetaNetX MNXR2901

78. 3-hydroxyacyl-CoA dehydrogenase (3-oxooctanoyl-CoA), EC 1.1.1.35
   3-Oxooctanoyl-CoA + H+ + NADH <-> (S)-3-Hydroxyoctanoyl-CoA + NAD+  (cytosol)
   Genes: (unknown gene and SAG0033_RS0107445) or SAG0033_RS0107445
   MetaNetX MNXR2902

79. 3-hydroxyacyl-CoA dehydratase (3-hydroxyoctanoyl-CoA), EC 4.2.1.17
   (S)-3-Hydroxyoctanoyl-CoA <-> H2O + trans-Oct-2-enoyl-CoA  (cytosol)
   Genes: WP_000667365.1
   MetaNetX MNXR1867

80. 3-hydroxyacyl-CoA dehydrogenase (3-oxodecanoyl-CoA), EC 1.1.1.35
   3-Oxodecanoyl-CoA + H+ + NADH <-> (S)-3-Hydroxydecanoyl-CoA + NAD+  (cytosol)
   Genes: (unknown gene and SAG0033_RS0107445) or SAG0033_RS0107445
   MetaNetX MNXR2903

81. 3-hydroxyacyl-CoA dehydratase (3-hydroxydecanoyl-CoA), EC 4.2.1.17
   (S)-3-Hydroxydecanoyl-CoA <-> trans-Dec-2-enoyl-CoA + H2O  (cytosol)
   Genes: WP_000667365.1
   MetaNetX MNXR1868

82. 3-hydroxyacyl-CoA dehydrogenase (3-oxododecanoyl-CoA), EC 1.1.1.35
   3-Oxododecanoyl-CoA + H+ + NADH <-> (S)-3-Hydroxydodecanoyl-CoA + NAD+  (cytosol)
   Genes: (SAG0033_RS0107445 and unknown gene) or SAG0033_RS0107445
   MetaNetX MNXR2904

83. 3-hydroxyacyl-CoA dehydratase (3-hydroxydodecanoyl-CoA), EC 4.2.1.17
   (S)-3-Hydroxydodecanoyl-CoA <-> trans-Dodec-2-enoyl-CoA + H2O  (cytosol)
   Genes: WP_000667365.1
   MetaNetX MNXR1869

84. 3-hydroxyacyl-CoA dehydrogenase (3-oxotetradecanoyl-CoA), EC 1.1.1.35
   3-Oxotetradecanoyl-CoA + H+ + NADH <-> (S)-3-Hydroxytetradecanoyl-CoA + NAD+  (cytosol)
   Genes: (unknown gene and SAG0033_RS0107445) or SAG0033_RS0107445
   MetaNetX MNXR2905

85. 3-hydroxyacyl-CoA dehydratase (3-hydroxytetradecanoyl-CoA), EC 4.2.1.17
   (S)-3-Hydroxytetradecanoyl-CoA <-> H2O + trans-Tetradec-2-enoyl-CoA  (cytosol)
   Genes: WP_000667365.1
   MetaNetX MNXR1870

86. 3-hydroxyacyl-CoA dehydrogenase (3-oxohexadecanoyl-CoA), EC 1.1.1.35
   3-oxopalmitoyl-CoA(4-) + H+ + NADH <-> (S)-3-Hydroxyhexadecanoyl-CoA + NAD+  (cytosol)
   Genes: (SAG0033_RS0107445 and unknown gene) or SAG0033_RS0107445
   MetaNetX MNXR2906

87. 3-hydroxyacyl-CoA dehydratase (3-hydroxyhexadecanoyl-CoA), EC 4.2.1.17
   (S)-3-Hydroxyhexadecanoyl-CoA <-> H2O + trans-Hexadec-2-enoyl-CoA  (cytosol)
   Genes: WP_000667365.1
   MetaNetX MNXR1871

88. 3-hydroxyadipyl-CoA dehydrogenase (NADH), EC 1.1.1.35
   (3S)-3-Hydroxyadipyl-CoA + NAD+ -> H+ + NADH + 3-Oxoadipyl-CoA  (cytosol)
   Genes: (SAG0033_RS0107445 and unknown gene) or SAG0033_RS0107445
   MetaNetX MNXR60328

89. beta-ketoacyl-ACP synthase, EC 2.3.1.41
   Acetyl-ACP + H+ + Malonyl-[acyl-carrier protein] -> acyl carrier protein + Acetoacetyl-ACP + CO2  (cytosol)
   Genes: (SAG0033_RS0109160 or SAG0033_RS0110190) and SAG0033_RS0110165
   MetaNetX MNXR83172

90. 3-oxoacyl-[acyl-carrier-protein] reductase (n-C4:0), EC 1.1.1.100
   Acetoacetyl-ACP + H+ + NADPH <-> (3R)-3-Hydroxyacyl-[acyl-carrier protein] + NADP+  (cytosol)
   Genes: SAG0033_RS0110185 or SAG0033_RS0108445
   MetaNetX MNXR74285

91. 3-hydroxyacyl-[acyl-carrier-protein] dehydratase (n-C4:0), EC 4.2.1.59
   (3R)-3-Hydroxyacyl-[acyl-carrier protein] -> But-2-enoyl-[acyl-carrier protein] + H2O  (cytosol)
   MetaNetX MNXR71008

92. enoyl-[acyl-carrier-protein] reductase (NADH) (n-C4:0), EC 1.3.1.9
   But-2-enoyl-[acyl-carrier protein] + H+ + NADH -> Butyryl-ACP (n-C4:0ACP) + NAD+  (cytosol)

93. 3-oxoacyl-[acyl-carrier-protein] synthase (n-C6:0), EC 2.3.1.41
   Butyryl-ACP (n-C4:0ACP) + H+ + Malonyl-[acyl-carrier protein] -> 3-Oxohexanoyl-[acyl-carrier protein] + acyl carrier protein + CO2  (cytosol)
   Genes: SAG0033_RS0110165 and (SAG0033_RS0109160 or SAG0033_RS0110190)
   MetaNetX MNXR81385

94. 3-oxoacyl-[acyl-carrier-protein] reductase (n-C6:0), EC 1.1.1.100
   3-Oxohexanoyl-[acyl-carrier protein] + H+ + NADPH <-> (R)-3-Hydroxyhexanoyl-[acyl-carrier protein] + NADP+  (cytosol)
   Genes: SAG0033_RS0110185 or SAG0033_RS0108445
   MetaNetX MNXR68190

95. 3-hydroxyacyl-[acyl-carrier-protein] dehydratase (n-C6:0), EC 4.2.1.59
   (R)-3-Hydroxyhexanoyl-[acyl-carrier protein] -> H2O + trans-Hex-2-enoyl-[acyl-carrier protein]  (cytosol)
   MetaNetX MNXR68177

96. enoyl-[acyl-carrier-protein] reductase (NADH) (n-C6:0), EC 1.3.1.9
   H+ + NADH + trans-Hex-2-enoyl-[acyl-carrier protein] -> Hexanoyl-ACP (n-C6:0ACP) + NAD+  (cytosol)
   MetaNetX MNXR68780

97. 3-oxoacyl-[acyl-carrier-protein] synthase (n-C8:0), EC 2.3.1.41
   H+ + Hexanoyl-ACP (n-C6:0ACP) + Malonyl-[acyl-carrier protein] -> 3-Oxooctanoyl-[acyl-carrier protein] + acyl carrier protein + CO2  (cytosol)
   Genes: (SAG0033_RS0110190 or SAG0033_RS0109160) and SAG0033_RS0110165
   MetaNetX MNXR81386

98. 3-oxoacyl-[acyl-carrier-protein] reductase (n-C8:0), EC 1.1.1.100
   3-Oxooctanoyl-[acyl-carrier protein] + H+ + NADPH <-> (R)-3-Hydroxyoctanoyl-[acyl-carrier protein] + NADP+  (cytosol)
   Genes: SAG0033_RS0108445 or SAG0033_RS0110185
   MetaNetX MNXR68191

99. 3-hydroxyacyl-[acyl-carrier-protein] dehydratase (n-C8:0), EC 4.2.1.59
   (R)-3-Hydroxyoctanoyl-[acyl-carrier protein] -> H2O + trans-Oct-2-enoyl-[acyl-carrier protein]  (cytosol)
   MetaNetX MNXR68178

100. enoyl-[acyl-carrier-protein] reductase (NADH) (n-C8:0), EC 1.3.1.9
   H+ + NADH + trans-Oct-2-enoyl-[acyl-carrier protein] -> NAD+ + Octanoyl-ACP (n-C8:0ACP)  (cytosol)
   MetaNetX MNXR68782

101. 3-oxoacyl-[acyl-carrier-protein] synthase (n-C10:0), EC 2.3.1.41
   H+ + Malonyl-[acyl-carrier protein] + Octanoyl-ACP (n-C8:0ACP) -> 3-Oxodecanoyl-[acyl-carrier protein] + acyl carrier protein + CO2  (cytosol)
   Genes: (SAG0033_RS0110190 or SAG0033_RS0109160) and SAG0033_RS0110165
   MetaNetX MNXR81380

102. 3-oxoacyl-[acyl-carrier-protein] reductase (n-C10:0), EC 1.1.1.100
   3-Oxodecanoyl-[acyl-carrier protein] + H+ + NADPH <-> (R)-3-Hydroxydecanoyl-[acyl-carrier protein] + NADP+  (cytosol)
   Genes: SAG0033_RS0108445 or SAG0033_RS0110185
   MetaNetX MNXR68183

103. 3-hydroxyacyl-[acyl-carrier-protein] dehydratase (n-C10:0), EC 4.2.1.59
   (R)-3-Hydroxydecanoyl-[acyl-carrier protein] -> H2O + trans-Dec-2-enoyl-[acyl-carrier protein]  (cytosol)
   MetaNetX MNXR68167

104. enoyl-[acyl-carrier-protein] reductase (NADH) (n-C10:0), EC 1.3.1.9
   H+ + NADH + trans-Dec-2-enoyl-[acyl-carrier protein] -> Decanoyl-ACP (n-C10:0ACP) + NAD+  (cytosol)
   MetaNetX MNXR68768

105. 3-oxoacyl-[acyl-carrier-protein] synthase (n-C12:0), EC 2.3.1.41
   Decanoyl-ACP (n-C10:0ACP) + H+ + Malonyl-[acyl-carrier protein] -> 3-Oxododecanoyl-[acyl-carrier protein] + acyl carrier protein + CO2  (cytosol)
   Genes: SAG0033_RS0110165 and (SAG0033_RS0110190 or SAG0033_RS0109160)
   MetaNetX MNXR81381

106. 3-oxoacyl-[acyl-carrier-protein] reductase (n-C12:0), EC 1.1.1.100
   3-Oxododecanoyl-[acyl-carrier protein] + H+ + NADPH <-> (R)-3-Hydroxydodecanoyl-[acyl-carrier protein] + NADP+  (cytosol)
   Genes: SAG0033_RS0110185 or SAG0033_RS0108445
   MetaNetX MNXR68184

107. 3-hydroxyacyl-[acyl-carrier-protein] dehydratase (n-C12:0), EC 4.2.1.59
   (R)-3-Hydroxydodecanoyl-[acyl-carrier protein] -> H2O + trans-Dodec-2-enoyl-[acyl-carrier protein]  (cytosol)
   MetaNetX MNXR68168

108. enoyl-[acyl-carrier-protein] reductase (NADH) (n-C12:0), EC 1.3.1.9
   H+ + NADH + trans-Dodec-2-enoyl-[acyl-carrier protein] -> Dodecanoyl-ACP (n-C12:0ACP) + NAD+  (cytosol)
   MetaNetX MNXR68770

109. 3-oxoacyl-[acyl-carrier-protein] synthase (n-C14:0), EC 2.3.1.41
   Dodecanoyl-ACP (n-C12:0ACP) + H+ + Malonyl-[acyl-carrier protein] -> 3-Oxotetradecanoyl-[acyl-carrier protein] + acyl carrier protein + CO2  (cytosol)
   Genes: SAG0033_RS0110165 and (SAG0033_RS0109160 or SAG0033_RS0110190)
   MetaNetX MNXR81382

110. 3-oxoacyl-[acyl-carrier-protein] reductase (n-C14:0), EC 1.1.1.100
   3-Oxotetradecanoyl-[acyl-carrier protein] + H+ + NADPH <-> (R)-3-Hydroxytetradecanoyl-[acyl-carrier protein] + NADP+  (cytosol)
   Genes: SAG0033_RS0108445 or SAG0033_RS0110185
   MetaNetX MNXR68185

111. 3-hydroxyacyl-[acyl-carrier-protein] dehydratase (n-C14:0), EC 4.2.1.59
   (R)-3-Hydroxytetradecanoyl-[acyl-carrier protein] -> H2O + trans-Tetradec-2-enoyl-[acyl-carrier protein]  (cytosol)
   MetaNetX MNXR68170

112. enoyl-[acyl-carrier-protein] reductase (NADH) (n-C14:0), EC 1.3.1.9
   H+ + NADH + trans-Tetradec-2-enoyl-[acyl-carrier protein] -> Myristoyl-ACP (n-C14:0ACP) + NAD+  (cytosol)
   MetaNetX MNXR68773

113. 3-oxoacyl-[acyl-carrier-protein] synthase (n-C16:0), EC 2.3.1.41
   H+ + Malonyl-[acyl-carrier protein] + Myristoyl-ACP (n-C14:0ACP) -> 3-Oxohexadecanoyl-[acyl-carrier protein] + acyl carrier protein + CO2  (cytosol)
   Genes: SAG0033_RS0110165 and (SAG0033_RS0110190 or SAG0033_RS0109160)
   MetaNetX MNXR81383

114. 3-oxoacyl-[acyl-carrier-protein] reductase (n-C16:0), EC 1.1.1.100
   3-Oxohexadecanoyl-[acyl-carrier protein] + H+ + NADPH <-> R-3-hydroxypalmitoyl-[acyl-carrier protein] + NADP+  (cytosol)
   Genes: SAG0033_RS0110185 or SAG0033_RS0108445
   MetaNetX MNXR68186

115. 3-hydroxyacyl-[acyl-carrier-protein] dehydratase (n-C16:0), EC 4.2.1.59
   R-3-hydroxypalmitoyl-[acyl-carrier protein] -> H2O + trans-Hexadec-2-enoyl-[acyl-carrier protein]  (cytosol)
   MetaNetX MNXR68172

116. enoyl-[acyl-carrier-protein] reductase (NADH) (n-C16:0), EC 1.3.1.9
   H+ + NADH + trans-Hexadec-2-enoyl-[acyl-carrier protein] -> NAD+ + Palmitoyl-ACP (n-C16:0ACP)  (cytosol)
   MetaNetX MNXR74372

117. 3-oxoacyl-[acyl-carrier-protein] synthase (n-C18:0), EC 2.3.1.41
   H+ + Malonyl-[acyl-carrier protein] + Palmitoyl-ACP (n-C16:0ACP) -> 3-Oxooctadecanoyl-[acyl-carrier protein] + acyl carrier protein + CO2  (cytosol)
   Genes: SAG0033_RS0110165 and (SAG0033_RS0109160 or SAG0033_RS0110190)
   MetaNetX MNXR79893

118. 3-oxoacyl-[acyl-carrier-protein] reductase (n-C18:0), EC 1.1.1.100
   3-Oxooctadecanoyl-[acyl-carrier protein] + H+ + NADPH <-> (R)-3-Hydroxyoctadecanoyl-[acyl-carrier protein] + NADP+  (cytosol)
   Genes: SAG0033_RS0110185 or SAG0033_RS0108445
   MetaNetX MNXR27735

119. 3-hydroxyacyl-[acyl-carrier-protein] dehydratase (n-C18:0), EC 4.2.1.59
   (R)-3-Hydroxyoctadecanoyl-[acyl-carrier protein] -> H2O + trans-octadec-2-enoyl-[acyl-carrier protein]  (cytosol)
   MetaNetX MNXR27736

120. enoyl-[acyl-carrier-protein] reductase (NADH) (n-C18:0), EC 1.3.1.9
   H+ + NADH + trans-octadec-2-enoyl-[acyl-carrier protein] -> NAD+ + Octadecanoyl-ACP (n-C18:0ACP)  (cytosol)
   MetaNetX MNXR27738